Glycerophospholipid metabolism in Chlamydomonas reinhardtii
Subsystem of C_reinhardtii_iCre1355_auto (ankueken/network_reduction_by_balanced_complexes), a genome-scale metabolic model of Chlamydomonas reinhardtii. It holds 61 reactions and 40 genes.

1. CDP-diacylglycerol synthetase (18:1(11Z)/16:0) (CDPDAGS18111Z160)
   CTP + 3 H+ + 1-(11Z)-octadecenoyl,2-hexadecanoyl-sn-glycerol 3-phosphate → CDP-1-(9Z)-octadecenoyl,2-hexadecanoyl-sn-glycerol + Diphosphate  (cytosol)
   Genes: Cre12.g489050.t1.2 or Cre03.g186200.t1.2

2. CDP-diacylglycerol: myo-inositol 3-phosphatidyltransferase (18:1(11Z)/16:0) (CDIPT18111Z160)
   CDP-1-(9Z)-octadecenoyl,2-hexadecanoyl-sn-glycerol + myo-Inositol → CMP + 2 H+ + 1-Phosphatidyl-D-myo-inositol (1-(11Z)-octadecenoyl,2-hexadecanoyl, 18:1(11Z)/16:0)  (cytosol)
   Genes: Cre10.g419800.t1.2

3. CDP-diacylglycerol synthetase (18:1(11Z)/16:0), chloroplast (CDPDAGS18111Z160h)
   CTP + 2 H+ + 1-(11Z)-octadecenoyl,2-hexadecanoyl-sn-glycerol 3-phosphate → CDP-1-(9Z)-octadecenoyl,2-hexadecanoyl-sn-glycerol + Diphosphate  (chloroplast)
   Genes: Cre12.g489050.t1.2 or Cre03.g186200.t1.2

4. phosphatidylglycerolphosphate synthase (18:1(11Z)/16:0), chloroplast (PGPS18111Z160h)
   CDP-1-(9Z)-octadecenoyl,2-hexadecanoyl-sn-glycerol + Glycerol 3-phosphate → CMP + Phosphatidylglycerophosphate (1-(11Z)-octadecenoyl,2-hexadecanoyl, 18:1(11Z)/16:0)  (chloroplast)
   Genes: Cre02.g095106.t1.1 or Cre13.g604700.t1.1 or Cre03.g162601.t1.1

5. phosphatidylglycerol phosphate phosphatase (18:1(11Z)/16:0), chloroplast (PGPP18111Z160h)
   H2O + Phosphatidylglycerophosphate (1-(11Z)-octadecenoyl,2-hexadecanoyl, 18:1(11Z)/16:0) → 2 H+ + Phosphatidylglycerol (1-(11Z)-octadecenoyl,2-hexadecanoyl, 18:1(11Z)/16:0) + Phosphate  (chloroplast)

6. phosphatidylglycerol palmitate-delta3t-desaturase (18:1(11Z)/16:1(3E)) (PGD3TDS18111Z1613E)
   Oxidized ferredoxin + 4 NADPH + O2 + Phosphatidylglycerol (1-(11Z)-octadecenoyl,2-hexadecanoyl, 18:1(11Z)/16:0) → Reduced ferredoxin + 2 H2O + 4 NADP+ + Phosphatidylglycerol (1-(11Z)-octadecenoyl,2-(3E)-hexadecenoyl, 18:1(11Z)/16:1(3E))  (chloroplast)
   Genes: Cre16.g658400.t1.2 or Cre17.g700950.t1.2 or Cre03.g183850.t1.2 or Cre06.g306350.t1.2 or (Cre07.g334800.t1.2 or Cre07.g334800.t2.1)

7. CDP-diacylglycerol synthetase (18:1(9Z)/16:0) (CDPDAGS1819Z160)
   CTP + 3 H+ + 1-(9Z)-octadecenoyl,2-hexadecanoyl-sn-glycerol 3-phosphate → CDP-1-(11Z)-octadecenoyl,2-hexadecanoyl-sn-glycerol + Diphosphate  (cytosol)
   Genes: Cre12.g489050.t1.2 or Cre03.g186200.t1.2

8. CDP-diacylglycerol: myo-inositol 3-phosphatidyltransferase (18:1(9Z)/16:0) (CDIPT1819Z160)
   CDP-1-(11Z)-octadecenoyl,2-hexadecanoyl-sn-glycerol + myo-Inositol → CMP + 2 H+ + 1-Phosphatidyl-D-myo-inositol (1-(9Z)-octadecenoyl,2-hexadecanoyl, 18:1(9Z)/16:0)  (cytosol)
   Genes: Cre10.g419800.t1.2

9. CDP-diacylglycerol synthetase (18:1(9Z)/16:0), chloroplast (CDPDAGS1819Z160h)
   CTP + 2 H+ + 1-(9Z)-octadecenoyl,2-hexadecanoyl-sn-glycerol 3-phosphate → CDP-1-(11Z)-octadecenoyl,2-hexadecanoyl-sn-glycerol + Diphosphate  (chloroplast)
   Genes: Cre12.g489050.t1.2 or Cre03.g186200.t1.2

10. phosphatidylglycerolphosphate synthase (18:1(9Z)/16:0), chloroplast (PGPS1819Z160h)
   CDP-1-(11Z)-octadecenoyl,2-hexadecanoyl-sn-glycerol + Glycerol 3-phosphate → CMP + Phosphatidylglycerophosphate (1-(9Z)-octadecenoyl,2-hexadecanoyl, 18:1(9Z)/16:0)  (chloroplast)
   Genes: Cre02.g095106.t1.1 or Cre13.g604700.t1.1 or Cre03.g162601.t1.1

11. phosphatidylglycerol phosphate phosphatase (18:1(9Z)/16:0), chloroplast (PGPP1819Z160h)
   H2O + Phosphatidylglycerophosphate (1-(9Z)-octadecenoyl,2-hexadecanoyl, 18:1(9Z)/16:0) → 2 H+ + Phosphatidylglycerol (1-(9Z)-octadecenoyl,2-hexadecanoyl, 18:1(9Z)/16:0) + Phosphate  (chloroplast)

12. phosphatidylglycerol palmitate-delta3t-desaturase (18:1(9Z)/16:1(3E)) (PGD3TDS1819Z1613E)
   Oxidized ferredoxin + 4 NADPH + O2 + Phosphatidylglycerol (1-(9Z)-octadecenoyl,2-hexadecanoyl, 18:1(9Z)/16:0) → Reduced ferredoxin + 2 H2O + 4 NADP+ + Phosphatidylglycerol (1-(9Z)-octadecenoyl,2-(3E)-hexadecenoyl, 18:1(9Z)/16:1(3E))  (chloroplast)
   Genes: Cre16.g658400.t1.2 or Cre17.g700950.t1.2 or Cre03.g183850.t1.2 or Cre06.g306350.t1.2 or (Cre07.g334800.t1.2 or Cre07.g334800.t2.1)

13. omega-6 desaturase (18:2(9Z,12Z)/16:0) (PG) (PGW6DS1829Z12Z160)
   Oxidized ferredoxin + 4 NADPH + O2 + Phosphatidylglycerol (1-(9Z)-octadecenoyl,2-hexadecanoyl, 18:1(9Z)/16:0) → Reduced ferredoxin + 2 H2O + 4 NADP+ + Phosphatidylglycerol (1-(9Z,12Z)-octadecadienoyl,2-hexadecanoyl, 18:2(9Z,12Z)/16:0)  (chloroplast)
   Genes: Cre13.g590500.t1.1 and (Cre16.g658400.t1.2 or Cre17.g700950.t1.2 or Cre03.g183850.t1.2 or Cre06.g306350.t1.2 or (Cre07.g334800.t1.2 or Cre07.g334800.t2.1))

14. phosphatidylglycerol palmitate-delta3t-desaturase (18:2(9Z,12Z)/16:1(3E)) (PGD3TDS1829Z12Z1613E)
   Oxidized ferredoxin + 4 NADPH + O2 + Phosphatidylglycerol (1-(9Z,12Z)-octadecadienoyl,2-hexadecanoyl, 18:2(9Z,12Z)/16:0) → Reduced ferredoxin + 2 H2O + 4 NADP+ + Phosphatidylglycerol (1-(9Z,12Z)-octadecadienoyl,2-(3E)-hexadecenoyl, 18:2(9Z,12Z)/16:1(3E))  (chloroplast)
   Genes: Cre16.g658400.t1.2 or Cre17.g700950.t1.2 or Cre03.g183850.t1.2 or Cre06.g306350.t1.2 or (Cre07.g334800.t1.2 or Cre07.g334800.t2.1)

15. omega-3 desaturase (18:3(9Z,12Z,15Z)/16:0) (PG) (PGW3DS1839Z12Z15Z160)
   Oxidized ferredoxin + 4 NADPH + O2 + Phosphatidylglycerol (1-(9Z,12Z)-octadecadienoyl,2-hexadecanoyl, 18:2(9Z,12Z)/16:0) → Reduced ferredoxin + 2 H2O + 4 NADP+ + Phosphatidylglycerol (1-(9Z,12Z,15Z)-octadecatrienoyl,2-hexadecanoyl, 18:3(9Z,12Z,15Z)/16:0)  (chloroplast)
   Genes: Cre01.g038600.t1.2 and (Cre16.g658400.t1.2 or Cre17.g700950.t1.2 or Cre03.g183850.t1.2 or Cre06.g306350.t1.2 or (Cre07.g334800.t1.2 or Cre07.g334800.t2.1))

16. phosphatidylglycerol palmitate-delta3t-desaturase (18:3(9Z,12Z,15Z)/16:1(3E)) (PGD3TDS1839Z12Z15Z1613E)
   Oxidized ferredoxin + 4 NADPH + O2 + Phosphatidylglycerol (1-(9Z,12Z,15Z)-octadecatrienoyl,2-hexadecanoyl, 18:3(9Z,12Z,15Z)/16:0) → Reduced ferredoxin + 2 H2O + 4 NADP+ + Phosphatidylglycerol (1-(9Z,12Z,15Z)-octadecatrienoyl,2-(3E)-hexadecenoyl, 18:3(9Z,12Z,15Z)/16:1(3E))  (chloroplast)
   Genes: Cre16.g658400.t1.2 or Cre17.g700950.t1.2 or Cre03.g183850.t1.2 or Cre06.g306350.t1.2 or (Cre07.g334800.t1.2 or Cre07.g334800.t2.1)

17. serine decarboxylase (SERDC), EC 4.1.1
   H+ + L-Serine → CO2 + Ethanolamine  (cytosol)
   Genes: Cre01.g038250.t1.2

18. ethanolamine kinase (ETHAK), EC 2.7.1.82
   ATP + Ethanolamine → ADP + Ethanolamine phosphate + H+  (cytosol)
   Genes: Cre06.g291600.t1.1 or Cre06.g291600.t2.1

19. CTP: phosphatidylethanolamine cytidylyltransferase (PETHCT), EC 2.7.7.14
   CTP + Ethanolamine phosphate + H+ → CDPethanolamine + Diphosphate  (cytosol)
   Genes: Cre12.g539000.t1.2

20. CDP-ethanolamine: diacylglycerol ethanolamine phosphotransferase (18:0/18:1(9Z)) (ETHAPT1801819Z)
   1,2-Diacyl-sn-glycerol (1-octadecanoyl,2-(9Z)-octadecenoyl, 18:0/18:1(9Z)) + CDPethanolamine → CMP + H+ + phosphatidylethanolamine (18:0/18:1(9Z))  (cytosol)
   Genes: Cre12.g538450.t1.2

21. phospholipase A2 (18:0/18:1(9Z)) (PLPSA21801819Z)
   H2O + phosphatidylethanolamine (18:0/18:1(9Z)) → 1-Acyl-sn-glycero-3-phosphoethanolamine (18:0) + H+ + octadecenoate (18:1(9Z))  (cytosol)
   Genes: Cre02.g095000.t1.2 or Cre10.g425100.t1.2

22. 1-acylglycerophosphoethanolamine O-acyltransferase (18:0/18:1(9Z)) (1AGPEAT1801819Z)
   1-Acyl-sn-glycero-3-phosphoethanolamine (18:0) + (9Z)-octadecenoyl-coa → CoA + phosphatidylethanolamine (18:0/18:1(9Z))  (cytosol)
   Genes: Cre17.g707300.t1.2 or Cre03.g182650.t1.2 or Cre12.g537641.t1.1 or Cre10.g460350.t1.1 or Cre05.g248150.t1.2

23. phospholipase D (18:0/18:1(9Z)) (PLPSD1801819Z)
   H2O + phosphatidylethanolamine (18:0/18:1(9Z)) → Ethanolamine + H+ + 1-octadecanoyl,2-(9Z)-octadecenoyl-sn-glycerol 3-phosphate  (cytosol)
   Genes: Cre13.g591900.t1.2

24. 1-acylglycerophosphoethanolamine O-acyltransferase (18:0/18:2(9Z,12Z)) (1AGPEAT1801829Z12Z)
   1-Acyl-sn-glycero-3-phosphoethanolamine (18:0) + linoleic coenzyme A → CoA + phosphatidylethanolamine (18:0/18:2(9Z,12Z))  (cytosol)
   Genes: Cre17.g707300.t1.2 or Cre03.g182650.t1.2 or Cre12.g537641.t1.1 or Cre10.g460350.t1.1 or Cre05.g248150.t1.2

25. phospholipase A2 (18:0/18:2(9Z,12Z)) (PLPSA21801829Z12Z)
   H2O + phosphatidylethanolamine (18:0/18:2(9Z,12Z)) → 1-Acyl-sn-glycero-3-phosphoethanolamine (18:0) + H+ + linoleic acid (all cis C18:2) n-6  (cytosol)
   Genes: Cre02.g095000.t1.2 or Cre10.g425100.t1.2

26. 1-acylglycerophosphoethanolamine O-acyltransferase (18:0/18:3(5Z,12Z,15Z)) (1AGPEAT1801835Z9Z12Z)
   1-Acyl-sn-glycero-3-phosphoethanolamine (18:0) + pinolenyl-coa → CoA + phosphatidylethanolamine (18:0/18:3(5Z,9Z,12Z))  (cytosol)
   Genes: Cre17.g707300.t1.2 or Cre03.g182650.t1.2 or Cre12.g537641.t1.1 or Cre10.g460350.t1.1 or Cre05.g248150.t1.2

27. phospholipase A2 (18:0/18:3(5Z,12Z,15Z)) (PLPSA21801835Z9Z12Z)
   H2O + phosphatidylethanolamine (18:0/18:3(5Z,9Z,12Z)) → 1-Acyl-sn-glycero-3-phosphoethanolamine (18:0) + H+ + pinolenic acid (18:3(5Z,9Z,12Z))  (cytosol)
   Genes: Cre02.g095000.t1.2 or Cre10.g425100.t1.2

28. 1-acylglycerophosphoethanolamine O-acyltransferase (18:0/18:4(5Z,9Z,12Z,15Z)) (1AGPEAT1801845Z9Z12Z15Z)
   1-Acyl-sn-glycero-3-phosphoethanolamine (18:0) + coniferonyl-coa → CoA + phosphatidylethanolamine (18:0/18:4(5Z,9Z,12Z,15Z))  (cytosol)
   Genes: Cre17.g707300.t1.2 or Cre03.g182650.t1.2 or Cre12.g537641.t1.1 or Cre10.g460350.t1.1 or Cre05.g248150.t1.2

29. phospholipase A2 (18:0/18:4(5Z,9Z,12Z,15Z)) (PLPSA21801845Z9Z12Z15Z)
   H2O + phosphatidylethanolamine (18:0/18:4(5Z,9Z,12Z,15Z)) → 1-Acyl-sn-glycero-3-phosphoethanolamine (18:0) + coniferonic acid (18:4(5Z,9Z,12Z,15Z))  (cytosol)
   Genes: Cre02.g095000.t1.2 or Cre10.g425100.t1.2

30. lysophospholipase (18:0) (LPLPS1AGPE180)
   1-Acyl-sn-glycero-3-phosphoethanolamine (18:0) + H2O → sn-Glycero-3-phosphoethanolamine + H+ + octadecanoate (n-C18:0)  (cytosol)
   Genes: Cre06.g262400.t1.1 or Cre03.g164350.t1.1 or Cre10.g425100.t1.2

31. glycerophosphodiester phosphodiesterase (GPDDA2), EC 3.1.4.2, 3.1.4.46
   sn-Glycero-3-phosphoethanolamine + H2O → Ethanolamine + Glycerol 3-phosphate + H+  (cytosol)
   Genes: Cre16.g683850.t1.1 or Cre16.g683900.t1.1 or Cre17.g699850.t1.2 or Cre03.g203600.t1.2

32. CDP-ethanolamine: diacylglycerol ethanolamine phosphotransferase (18:1(11Z)/18:1(9Z)) (ETHAPT18111Z1819Z)
   1,2-Diacyl-sn-glycerol (1-(11Z)-octadecenoyl,2-(9Z)-octadecenoyl, 18:1(11Z)/18:1(9Z)) + CDPethanolamine → CMP + H+ + phosphatidylethanolamine (18:1(11Z)/18:1(9Z))  (cytosol)
   Genes: Cre12.g538450.t1.2

33. phospholipase A2 (18:1(11Z)/18:1(9Z)) (PLPSA218111Z1819Z)
   H2O + phosphatidylethanolamine (18:1(11Z)/18:1(9Z)) → 1-Acyl-sn-glycero-3-phosphoethanolamine (18:1(11Z)) + H+ + octadecenoate (18:1(9Z))  (cytosol)
   Genes: Cre02.g095000.t1.2 or Cre10.g425100.t1.2

34. 1-acylglycerophosphoethanolamine O-acyltransferase (18:1(11Z)/18:1(9Z)) (1AGPEAT18111Z1819Z)
   1-Acyl-sn-glycero-3-phosphoethanolamine (18:1(11Z)) + (9Z)-octadecenoyl-coa → CoA + phosphatidylethanolamine (18:1(11Z)/18:1(9Z))  (cytosol)
   Genes: Cre17.g707300.t1.2 or Cre03.g182650.t1.2 or Cre12.g537641.t1.1 or Cre10.g460350.t1.1 or Cre05.g248150.t1.2

35. phospholipase D (18:1(11Z)/18:1(9Z)) (PLPSD18111Z1819Z)
   H2O + phosphatidylethanolamine (18:1(11Z)/18:1(9Z)) → Ethanolamine + H+ + 1-(11Z)-octadecenoyl,2-(9Z)-octadecenoyl-sn-glycerol 3-phosphate  (cytosol)
   Genes: Cre13.g591900.t1.2

36. 1-acylglycerophosphoethanolamine O-acyltransferase (18:1(11Z)/18:2(9Z,12Z)) (1AGPEAT18111Z1829Z12Z)
   1-Acyl-sn-glycero-3-phosphoethanolamine (18:1(11Z)) + linoleic coenzyme A → CoA + phosphatidylethanolamine (18:1(11Z)/18:2(9Z,12Z))  (cytosol)
   Genes: Cre17.g707300.t1.2 or Cre03.g182650.t1.2 or Cre12.g537641.t1.1 or Cre10.g460350.t1.1 or Cre05.g248150.t1.2

37. phospholipase A2 (18:1(11Z)/18:2(9Z,12Z)) (PLPSA218111Z1829Z12Z)
   H2O + phosphatidylethanolamine (18:1(11Z)/18:2(9Z,12Z)) → 1-Acyl-sn-glycero-3-phosphoethanolamine (18:1(11Z)) + H+ + linoleic acid (all cis C18:2) n-6  (cytosol)
   Genes: Cre02.g095000.t1.2 or Cre10.g425100.t1.2

38. 1-acylglycerophosphoethanolamine O-acyltransferase (18:1(11Z)/18:3(5Z,12Z,15Z)) (1AGPEAT18111Z1835Z9Z12Z)
   1-Acyl-sn-glycero-3-phosphoethanolamine (18:1(11Z)) + pinolenyl-coa → CoA + phosphatidylethanolamine (18:1(11Z)/18:3(5Z,9Z,12Z))  (cytosol)
   Genes: Cre17.g707300.t1.2 or Cre03.g182650.t1.2 or Cre12.g537641.t1.1 or Cre10.g460350.t1.1 or Cre05.g248150.t1.2

39. phospholipase A2 (18:1(11Z)/18:3(5Z,12Z,15Z)) (PLPSA218111Z1835Z9Z12Z)
   H2O + phosphatidylethanolamine (18:1(11Z)/18:3(5Z,9Z,12Z)) → 1-Acyl-sn-glycero-3-phosphoethanolamine (18:1(11Z)) + H+ + pinolenic acid (18:3(5Z,9Z,12Z))  (cytosol)
   Genes: Cre02.g095000.t1.2 or Cre10.g425100.t1.2

40. 1-acylglycerophosphoethanolamine O-acyltransferase (18:1(11Z)/18:4(5Z,9Z,12Z,15Z)) (1AGPEAT18111Z1845Z9Z12Z15Z)
   1-Acyl-sn-glycero-3-phosphoethanolamine (18:1(11Z)) + coniferonyl-coa → CoA + phosphatidylethanolamine (18:1(11Z)/18:4(5Z,9Z,12Z,15Z))  (cytosol)
   Genes: Cre17.g707300.t1.2 or Cre03.g182650.t1.2 or Cre12.g537641.t1.1 or Cre10.g460350.t1.1 or Cre05.g248150.t1.2

41. phospholipase A2 (18:1(11Z)/18:4(5Z,9Z,12Z,15Z)) (PLPSA218111Z1845Z9Z12Z15Z)
   H2O + phosphatidylethanolamine (18:1(11Z)/18:4(5Z,9Z,12Z,15Z)) → 1-Acyl-sn-glycero-3-phosphoethanolamine (18:1(11Z)) + coniferonic acid (18:4(5Z,9Z,12Z,15Z))  (cytosol)
   Genes: Cre02.g095000.t1.2 or Cre10.g425100.t1.2

42. lysophospholipase (18:1(11Z)) (LPLPS1AGPE18111Z)
   1-Acyl-sn-glycero-3-phosphoethanolamine (18:1(11Z)) + H2O → sn-Glycero-3-phosphoethanolamine + H+ + octadecenoate (18:1(11Z))  (cytosol)
   Genes: Cre06.g262400.t1.1 or Cre03.g164350.t1.1 or Cre10.g425100.t1.2

43. CDP-ethanolamine: diacylglycerol ethanolamine phosphotransferase (18:1(9Z)/18:1(9Z)) (ETHAPT1819Z1819Z)
   1,2-Diacyl-sn-glycerol (1,2-di-(9Z)-octadecenoyl, 18:1(9Z)/18:1(9Z)) + CDPethanolamine → CMP + H+ + phosphatidylethanolamine (18:1(9Z)/18:1(9Z))  (cytosol)
   Genes: Cre12.g538450.t1.2

44. phospholipase A2 (18:1(9Z)/18:1(9Z)) (PLPSA21819Z1819Z)
   H2O + phosphatidylethanolamine (18:1(9Z)/18:1(9Z)) → 1-Acyl-sn-glycero-3-phosphoethanolamine (18:1(9Z)) + H+ + octadecenoate (18:1(9Z))  (cytosol)
   Genes: Cre02.g095000.t1.2 or Cre10.g425100.t1.2

45. 1-acylglycerophosphoethanolamine O-acyltransferase (18:1(9Z)/18:1(9Z)) (1AGPEAT1819Z1819Z)
   1-Acyl-sn-glycero-3-phosphoethanolamine (18:1(9Z)) + (9Z)-octadecenoyl-coa → CoA + phosphatidylethanolamine (18:1(9Z)/18:1(9Z))  (cytosol)
   Genes: Cre17.g707300.t1.2 or Cre03.g182650.t1.2 or Cre12.g537641.t1.1 or Cre10.g460350.t1.1 or Cre05.g248150.t1.2

46. phospholipase D (18:1(9Z)/18:1(9Z)) (PLPSD1819Z1819Z)
   H2O + phosphatidylethanolamine (18:1(9Z)/18:1(9Z)) → Ethanolamine + H+ + 1,2-di-(9Z)-octadecenoyl-sn-glycerol 3-phosphate  (cytosol)
   Genes: Cre13.g591900.t1.2

47. 1-acylglycerophosphoethanolamine O-acyltransferase (18:1(9Z)/18:2(9Z,12Z)) (1AGPEAT1819Z1829Z12Z)
   1-Acyl-sn-glycero-3-phosphoethanolamine (18:1(9Z)) + linoleic coenzyme A → CoA + phosphatidylethanolamine (18:1(9Z)/18:2(9Z,12Z))  (cytosol)
   Genes: Cre17.g707300.t1.2 or Cre03.g182650.t1.2 or Cre12.g537641.t1.1 or Cre10.g460350.t1.1 or Cre05.g248150.t1.2

48. phospholipase A2 (18:1(9Z)/18:2(9Z,12Z)) (PLPSA21819Z1829Z12Z)
   H2O + phosphatidylethanolamine (18:1(9Z)/18:2(9Z,12Z)) → 1-Acyl-sn-glycero-3-phosphoethanolamine (18:1(9Z)) + H+ + linoleic acid (all cis C18:2) n-6  (cytosol)
   Genes: Cre02.g095000.t1.2 or Cre10.g425100.t1.2

49. 1-acylglycerophosphoethanolamine O-acyltransferase (18:1(9Z)/18:3(5Z,12Z,15Z)) (1AGPEAT1819Z1835Z9Z12Z)
   1-Acyl-sn-glycero-3-phosphoethanolamine (18:1(9Z)) + pinolenyl-coa → CoA + phosphatidylethanolamine (18:1(9Z)/18:3(5Z,9Z,12Z))  (cytosol)
   Genes: Cre17.g707300.t1.2 or Cre03.g182650.t1.2 or Cre12.g537641.t1.1 or Cre10.g460350.t1.1 or Cre05.g248150.t1.2

50. phospholipase A2 (18:1(9Z)/18:3(5Z,12Z,15Z)) (PLPSA21819Z1835Z9Z12Z)
   H2O + phosphatidylethanolamine (18:1(9Z)/18:3(5Z,9Z,12Z)) → 1-Acyl-sn-glycero-3-phosphoethanolamine (18:1(9Z)) + H+ + pinolenic acid (18:3(5Z,9Z,12Z))  (cytosol)
   Genes: Cre02.g095000.t1.2 or Cre10.g425100.t1.2

51. 1-acylglycerophosphoethanolamine O-acyltransferase (18:1(9Z)/18:4(5Z,9Z,12Z,15Z)) (1AGPEAT1819Z1845Z9Z12Z15Z)
   1-Acyl-sn-glycero-3-phosphoethanolamine (18:1(9Z)) + coniferonyl-coa → CoA + phosphatidylethanolamine (18:1(9Z)/18:4(5Z,9Z,12Z,15Z))  (cytosol)
   Genes: Cre17.g707300.t1.2 or Cre03.g182650.t1.2 or Cre12.g537641.t1.1 or Cre10.g460350.t1.1 or Cre05.g248150.t1.2

52. phospholipase A2 (18:1(9Z)/18:4(5Z,9Z,12Z,15Z)) (PLPSA21819Z1845Z9Z12Z15Z)
   H2O + phosphatidylethanolamine (18:1(9Z)/18:4(5Z,9Z,12Z,15Z)) → 1-Acyl-sn-glycero-3-phosphoethanolamine (18:1(9Z)) + coniferonic acid (18:4(5Z,9Z,12Z,15Z))  (cytosol)
   Genes: Cre02.g095000.t1.2 or Cre10.g425100.t1.2

53. lysophospholipase (18:1(9Z)) (LPLPS1AGPE1819Z)
   1-Acyl-sn-glycero-3-phosphoethanolamine (18:1(9Z)) + H2O → sn-Glycero-3-phosphoethanolamine + H+ + octadecenoate (18:1(9Z))  (cytosol)
   Genes: Cre06.g262400.t1.1 or Cre03.g164350.t1.1 or Cre10.g425100.t1.2

54. glycerol-3-phosphate dehydrogenase (FAD) (G3PD3)
   Dihydroxyacetone phosphate + FADH2 → FAD + Glycerol 3-phosphate  (cytosol)
   Genes: Cre13.g577450.t1.1

55. glycerol-3-phosphate dehydrogenase (NAD) (G3PD1_f), EC 1.1.1.8, 1.1.1.94
   Dihydroxyacetone phosphate + H+ + NADH → Glycerol 3-phosphate + NAD+  (chloroplast)
   Genes: Cre01.g053000.t1.2 or (Cre01.g053150.t1.2 or Cre01.g053150.t2.1) or Cre10.g421700.t1.2 or Cre09.g387763.t1.1

56. glycerol-3-phosphate dehydrogenase (NAD) (G3PD1_b), EC 1.1.1.8, 1.1.1.94
   Glycerol 3-phosphate + NAD+ → Dihydroxyacetone phosphate + H+ + NADH  (chloroplast)
   Genes: Cre01.g053000.t1.2 or (Cre01.g053150.t1.2 or Cre01.g053150.t2.1) or Cre10.g421700.t1.2 or Cre09.g387763.t1.1

57. glycerol-3-phosphate dehydrogenase [NAD(P)] (G3PD2_f), EC 1.1.1.94
   Dihydroxyacetone phosphate + H+ + NADPH → Glycerol 3-phosphate + NADP+  (chloroplast)
   Genes: Cre09.g387763.t1.1 or Cre12.g511150.t1.2

58. glycerol-3-phosphate dehydrogenase [NAD(P)] (G3PD2_b), EC 1.1.1.94
   Glycerol 3-phosphate + NADP+ → Dihydroxyacetone phosphate + H+ + NADPH  (chloroplast)
   Genes: Cre09.g387763.t1.1 or Cre12.g511150.t1.2

59. 1-acylglycerophosphoethanolamine O-acyltransferase (18:2(9Z,12Z)/18:3(5Z,12Z,15Z)) (1AGPEAT1829Z12Z1835Z9Z12Z)
   1-Acyl-sn-glycero-3-phosphoethanolamine (18:2(9Z,12Z)) + pinolenyl-coa → CoA + phosphatidylethanolamine (18:2(9Z,12Z)/18:3(5Z,9Z,12Z))  (cytosol)
   Genes: Cre17.g707300.t1.2 or Cre03.g182650.t1.2 or Cre12.g537641.t1.1 or Cre10.g460350.t1.1 or Cre05.g248150.t1.2

60. phospholipase A2 (18:2(9Z,12Z)/18:3(5Z,12Z,15Z)) (PLPSA21829Z12Z1835Z9Z12Z)
   H2O + phosphatidylethanolamine (18:2(9Z,12Z)/18:3(5Z,9Z,12Z)) → 1-Acyl-sn-glycero-3-phosphoethanolamine (18:2(9Z,12Z)) + H+ + pinolenic acid (18:3(5Z,9Z,12Z))  (cytosol)
   Genes: Cre02.g095000.t1.2 or Cre10.g425100.t1.2

61. lysophospholipase (18:2(9Z,12Z)) (LPLPS1AGPE1829Z12Z)
   1-Acyl-sn-glycero-3-phosphoethanolamine (18:2(9Z,12Z)) + H2O → sn-Glycero-3-phosphoethanolamine + H+ + linoleic acid (all cis C18:2) n-6  (cytosol)
   Genes: Cre06.g262400.t1.1 or Cre03.g164350.t1.1 or Cre10.g425100.t1.2